AGORA2 Escherichia coli P0301867 1: Glycerophospholipid metabolism (part 1 of 2)
Organism: Escherichia coli P0301867 1
189 reactions and 27 genes.

1. 14-methyl-hexa-decanoyl-ACP[acyl-carrier-protein] transferase, EC 2.3.1.180
   14-methyl-hexa-decanoyl-ACP + CoA <=> acyl carrier protein + fa12coa,Anteiso-C17:0 CoA Anteisoheptadecanoyl-CoA  (cytosol)
   Genes: ECP03018671_RS07385

2. 2-methylbutanoyl-CoA[acyl-carrier-protein] transferase, EC 2.3.1.180
   2-methylbutanoyl-CoA(4-) + acyl carrier protein <=> 2-methylbutanoyl-ACP,2-methylbutyryl-ACP + CoA  (cytosol)
   Genes: ECP03018671_RS07385

3. 12-methyl-tetra-decanoyl-ACP[acyl-carrier-protein] transferase, EC 2.3.1.180
   12-methyl-tetra-decanoyl-ACP + CoA <=> acyl carrier protein + fa4coa,Anteiso-C15:0 CoA Anteisopentadecanoyl-CoA  (cytosol)
   Genes: ECP03018671_RS07385

4. 2-methylpropionyl-CoA[acyl-carrier-protein] transferase, EC 2.3.1.180
   acyl carrier protein + isobutyryl-CoA(4-) <=> 2-methylpropionyl-ACP,isobutyryl-ACP + CoA  (cytosol)
   Genes: ECP03018671_RS07385

5. 14-methyl-pentadecanoyl-ACP[acyl-carrier-protein] transferase, EC 2.3.1.180
   14-methyl-pentadecanoyl-ACP + CoA <=> acyl carrier protein + fa6coa,Iso-C16:0 CoA Isohexadecanoyl-CoA  (cytosol)
   Genes: ECP03018671_RS07385

6. 15-methyl-hexa-decanoyl-ACP[acyl-carrier-protein] transferase, EC 2.3.1.180
   15-methyl-hexa-decanoyl-ACP + CoA <=> acyl carrier protein + fa11coa, Iso-C17:0 CoA Isoheptadecanoyl-CoA  (cytosol)
   Genes: ECP03018671_RS07385

7. 13-methyl-tetra-decanoyl-ACP[acyl-carrier-protein] transferase, EC 2.3.1.180
   13-methyl-tetra-decanoyl-ACP + CoA <=> acyl carrier protein + fa3coa,Iso-C15:0 CoA Isopentadecanoyl-CoA  (cytosol)
   Genes: ECP03018671_RS07385

8. 12-methyl-tridecanoyl-ACP[acyl-carrier-protein] transferase, EC 2.3.1.180
   12-methyl-tridecanoyl-ACP + CoA <=> acyl carrier protein + fa1coa,Iso-C14:0 CoA Isotetradecanoyl-CoA  (cytosol)
   Genes: ECP03018671_RS07385

9. 3-methylbutanoyl-CoA[acyl-carrier-protein] transferase, EC 2.3.1.180
   acyl carrier protein + Isovaleryl-CoA <=> 3-methylbutanoyl-ACP,isovaleryl-ACP + CoA  (cytosol)
   Genes: ECP03018671_RS07385

10. hexadecanoyl-ACP[acyl-carrier-protein] transferase, EC 2.3.1.180
   CoA + Palmitoyl-ACP (n-C16:0ACP) <=> acyl carrier protein + Palmitoyl-CoA (n-C16:0CoA)  (cytosol)
   Genes: ECP03018671_RS07385

11. stearyl-ACP[acyl-carrier-protein] transferase, EC 2.3.1.180
   CoA + Octadecanoyl-ACP (n-C18:0ACP) <=> acyl carrier protein + Stearoyl-CoA (n-C18:0CoA)  (cytosol)
   Genes: ECP03018671_RS07385

12. tetradecanoyl-ACP[acyl-carrier-protein] transferase, EC 2.3.1.180
   CoA + Myristoyl-ACP (n-C14:0ACP) <=> acyl carrier protein + Tetradecanoyl-CoA (n-C14:0CoA)  (cytosol)
   Genes: ECP03018671_RS07385

13. myristoyl-1-acylglycerol-3-phosphate O-acyltransferase, EC 2.3.1.51
   1-tetradecanoyl-sn-glycerol 3-phosphate + Tetradecanoyl-CoA (n-C14:0CoA) => CoA + 1,2-ditetradecanoyl-sn-glycerol 3-phosphate  (cytosol)
   Genes: ECP03018671_RS18800

14. CDP-diacylglycerol synthetase (n-C14:0), EC 2.7.7.41
   CTP + H+ + 1,2-ditetradecanoyl-sn-glycerol 3-phosphate => CDP-1,2-ditetradecanoylglycerol + Diphosphate  (cytosol)
   Genes: ECP03018671_RS02135 or ECP03018671_RS09295

15. CDP-Diacylglycerol pyrophostatase (n-C14:0), EC 3.6.1.26
   CDP-1,2-ditetradecanoylglycerol + H2O => CMP + 2 H+ + 1,2-ditetradecanoyl-sn-glycerol 3-phosphate  (cytosol)
   Genes: ECP03018671_RS24100

16. Phosphatidylglycerol synthase (n-C14:0), EC 2.7.8.5
   CDP-1,2-ditetradecanoylglycerol + Glycerol 3-phosphate => CMP + H+ + Phosphatidylglycerophosphate (ditetradecanoyl, n-C14:0)  (cytosol)
   Genes: ECP03018671_RS12030 or ECP03018671_RS09290

17. phosphatidylglycerol phosphate phosphatase (n-C14:0), EC 3.1.3.27
   H2O + Phosphatidylglycerophosphate (ditetradecanoyl, n-C14:0) => Phosphatidylglycerol (ditetradecanoyl, n-C14:0) + phosphate  (cytosol)
   Genes: ECP03018671_RS03960 or ECP03018671_RS08775

18. myristoyl-cardiolipin synthase, EC 2.7.8.-
   2 Phosphatidylglycerol (ditetradecanoyl, n-C14:0) <=> cardiolipin (tetratetradecanoyl, n-C14:0) + Glycerol  (cytosol)
   Genes: ECP03018671_RS08270 or ECP03018671_RS05685

19. palmitoyl-cardiolipin synthase, EC 2.7.8.-
   2 Phosphatidylglycerol (dihexadecanoyl, n-C16:0) <=> cardiolipin (tetrahexadecanoyl, n-C16:0) + Glycerol  (cytosol)
   Genes: ECP03018671_RS08270 or ECP03018671_RS05685

20. stearoyl-cardiolipin synthase, EC 2.7.8.-
   2 Phosphatidylglycerol (dioctadecanoyl, n-C18:0) <=> cardiolipin (tetraoctadecanoyl, n-C18:0) + Glycerol  (cytosol)
   Genes: ECP03018671_RS05685 or ECP03018671_RS08270

21. anteisopentadecanoyl-cardiolipin synthase, EC 2.7.8.-
   2 Phosphatidylglycerol (12-methyl-tetradecanoyl, anteiso-C15) <=> cardiolipin (12-methyl-tetradecanoyl, anteiso-C15) + Glycerol  (cytosol)
   Genes: ECP03018671_RS05685 or ECP03018671_RS08270

22. anteisoheptadecanoyl-cardiolipin synthase, EC 2.7.8.-
   2 Phosphatidylglycerol (14-methyl-hexadecanoyl, anteiso-C17) <=> cardiolipin (14-methyl-hexadecanoyl, anteiso-C17) + Glycerol  (cytosol)
   Genes: ECP03018671_RS05685 or ECP03018671_RS08270

23. isotetradecanoyl-cardiolipin synthase, EC 2.7.8.-
   2 Phosphatidylglycerol (12-methyltridecanoyl, iso-C14) <=> cardiolipin (12-methyl-tridecanoyl, iso-C14) + Glycerol  (cytosol)
   Genes: ECP03018671_RS08270 or ECP03018671_RS05685

24. isopentadecanoyl-cardiolipin synthase, EC 2.7.8.-
   2 Phosphatidylglycerol (13-methyltetradecanoyl, iso-C15) <=> cardiolipin (13-methyl-tetradecanoyl, iso-C15) + Glycerol  (cytosol)
   Genes: ECP03018671_RS08270 or ECP03018671_RS05685

25. isohexadecanoyl-cardiolipin synthase, EC 2.7.8.-
   2 Phosphatidylglycerol (14-methylpentadecanoyl, iso-C16) <=> cardiolipin (14-methyl-pentadecanoyl, iso-C16) + Glycerol  (cytosol)
   Genes: ECP03018671_RS05685 or ECP03018671_RS08270

26. isoheptadecanoyl-cardiolipin synthase, EC 2.7.8.-
   2 Phosphatidylglycerol (15-methyl-hexadecanoyl, iso-C17) <=> cardiolipin (15-methyl-hexadecanoyl, iso-C17) + Glycerol  (cytosol)
   Genes: ECP03018671_RS08270 or ECP03018671_RS05685

27. Glycerol dehydrogenase, EC 1.1.1.6
   Glycerol + NAD+ => glycerone + H+ + NADH  (cytosol)
   Genes: ECP03018671_RS04735 or ECP03018671_RS24290

28. Glycerol Kinase, EC 2.7.1.30
   ATP + Glycerol => ADP + Glycerol 3-phosphate + H+  (cytosol)
   Genes: ECP03018671_RS24140

29. glycerol-3-phosphate acyltransferase (C12:0), EC 2.3.1.15
   Dodecanoyl-ACP (n-C12:0ACP) + Glycerol 3-phosphate => 1-acyl-sn-glycerol 3-phosphate(2-) + acyl carrier protein  (cytosol)
   Genes: ECP03018671_RS24825 or (ECP03018671_RS19025 and ECP03018671_RS07375)

30. 1-tetradecanoyl-sn-glycerol 3-phosphate O-acyltransferase (n-C12:0), EC 2.3.1.51
   1-acyl-sn-glycerol 3-phosphate(2-) + Dodecanoyl-ACP (n-C12:0ACP) => acyl carrier protein + 1,2-didodecanoyl-sn-glycerol 3-phosphate  (cytosol)
   Genes: ECP03018671_RS18800

31. CDP-diacylglycerol synthetase (n-C12:0), EC 2.7.7.41
   CTP + H+ + 1,2-didodecanoyl-sn-glycerol 3-phosphate => CDP-1,2-didodecanoylglycerol + Diphosphate  (cytosol)
   Genes: ECP03018671_RS09295 or ECP03018671_RS02135

32. CDP-Diacylglycerol pyrophostatase (n-C12:0), EC 3.6.1.26
   CDP-1,2-didodecanoylglycerol + H2O => CMP + 2 H+ + 1,2-didodecanoyl-sn-glycerol 3-phosphate  (cytosol)
   Genes: ECP03018671_RS24100

33. Phosphatidylglycerol synthase (n-C12:0), EC 2.7.8.5
   CDP-1,2-didodecanoylglycerol + Glycerol 3-phosphate => CMP + H+ + Phosphatidylglycerophosphate (didodecanoyl, n-C12:0)  (cytosol)
   Genes: ECP03018671_RS12030 or ECP03018671_RS09290

34. phosphatidylglycerol phosphate phosphatase (n-C14:0), EC 3.1.3.27
   H2O + Phosphatidylglycerophosphate (didodecanoyl, n-C12:0) => Phosphatidylglycerol (didodecanoyl, n-C12:0) + phosphate  (cytosol)
   Genes: ECP03018671_RS03960 or ECP03018671_RS08775

35. Phosphatidylserine syntase (n-C12:0), EC 2.7.8.8
   CDP-1,2-didodecanoylglycerol + L-serine => CMP + H+ + phosphatidylserine (didodecanoyl, n-C12:0)  (cytosol)
   Genes: ECP03018671_RS15630

36. Phosphatidylserine decarboxylase (n-C12:0), EC 4.1.1.65
   H+ + phosphatidylserine (didodecanoyl, n-C12:0) => CO2 + phosphatidylethanolamine (didodecanoyl, n-C12:0)  (cytosol)
   Genes: ECP03018671_RS25850

37. Lysophospholipase L1 (2-acylglycerophosphotidate, n-C12:0), EC 3.1.1.5
   1-acyl-sn-glycerol 3-phosphate(2-) + H2O => laurate + Glycerol 3-phosphate + H+  (cytosol)
   Genes: ECP03018671_RS23410

38. glycerol-3-phosphate acyltransferase (C14:0), EC 2.3.1.15
   Glycerol 3-phosphate + Myristoyl-ACP (n-C14:0ACP) => 1-tetradecanoyl-sn-glycerol 3-phosphate + acyl carrier protein  (cytosol)
   Genes: ECP03018671_RS24825 or (ECP03018671_RS19025 and ECP03018671_RS07375)

39. 1-tetradecanoyl-sn-glycerol 3-phosphate O-acyltransferase (n-C14:0), EC 2.3.1.51
   1-tetradecanoyl-sn-glycerol 3-phosphate + Myristoyl-ACP (n-C14:0ACP) => acyl carrier protein + 1,2-ditetradecanoyl-sn-glycerol 3-phosphate  (cytosol)
   Genes: ECP03018671_RS18800

40. Lysophospholipase L1 (2-acylglycerophosphotidate, n-C14:0), EC 3.1.1.5
   1-tetradecanoyl-sn-glycerol 3-phosphate + H2O => Glycerol 3-phosphate + H+ + tetradecanoate (n-C14:0)  (cytosol)
   Genes: ECP03018671_RS23410

41. glycerol-3-phosphate acyltransferase (C14:1), EC 2.3.1.15
   Glycerol 3-phosphate + cis-tetradec-7-enoyl-[acyl-carrier protein] (n-C14:1) => 1-tetradec-7-enoyl-sn-glycerol 3-phosphate + acyl carrier protein  (cytosol)
   Genes: ECP03018671_RS24825 or (ECP03018671_RS19025 and ECP03018671_RS07375)

42. 1-tetradec-7-enoyl-sn-glycerol 3-phosphate O-acyltransferase (n-C14:1), EC 2.3.1.51
   1-tetradec-7-enoyl-sn-glycerol 3-phosphate + cis-tetradec-7-enoyl-[acyl-carrier protein] (n-C14:1) => acyl carrier protein + 1,2-ditetradec-7-enoyl-sn-glycerol 3-phosphate  (cytosol)
   Genes: ECP03018671_RS18800

43. CDP-diacylglycerol synthetase (n-C14:1), EC 2.7.7.41
   CTP + H+ + 1,2-ditetradec-7-enoyl-sn-glycerol 3-phosphate => CDP-1,2-ditetradec-7-enoylglycerol + Diphosphate  (cytosol)
   Genes: ECP03018671_RS09295 or ECP03018671_RS02135

44. CDP-Diacylglycerol pyrophostatase (n-C14:1), EC 3.6.1.26
   CDP-1,2-ditetradec-7-enoylglycerol + H2O => CMP + 2 H+ + 1,2-ditetradec-7-enoyl-sn-glycerol 3-phosphate  (cytosol)
   Genes: ECP03018671_RS24100

45. Phosphatidylglycerol synthase (n-C14:1), EC 2.7.8.5
   CDP-1,2-ditetradec-7-enoylglycerol + Glycerol 3-phosphate => CMP + H+ + Phosphatidylglycerophosphate (ditetradec-7-enoyl, n-C14:1)  (cytosol)
   Genes: ECP03018671_RS09290 or ECP03018671_RS12030

46. phosphatidylglycerol phosphate phosphatase (n-C14:1), EC 3.1.3.27
   H2O + Phosphatidylglycerophosphate (ditetradec-7-enoyl, n-C14:1) => Phosphatidylglycerol (ditetradec-7-enoyl, n-C14:1) + phosphate  (cytosol)
   Genes: ECP03018671_RS03960 or ECP03018671_RS08775

47. Phosphatidylserine syntase (n-C14:1), EC 2.7.8.8
   CDP-1,2-ditetradec-7-enoylglycerol + L-serine => CMP + H+ + phosphatidylserine (ditetradec-7-enoyl, n-C14:1)  (cytosol)
   Genes: ECP03018671_RS15630

48. Phosphatidylserine decarboxylase (n-C14:1), EC 4.1.1.65
   H+ + phosphatidylserine (ditetradec-7-enoyl, n-C14:1) => CO2 + phosphatidylethanolamine (ditetradec-7-enoyl, n-C14:1)  (cytosol)
   Genes: ECP03018671_RS25850

49. Lysophospholipase L1 (2-acylglycerophosphotidate, n-C14:1), EC 3.1.1.5
   1-tetradec-7-enoyl-sn-glycerol 3-phosphate + H2O => Glycerol 3-phosphate + H+ + tetradecenoate (n-C14:1)  (cytosol)
   Genes: ECP03018671_RS23410

50. glycerol-3-phosphate acyltransferase (C16:0), EC 2.3.1.15
   Glycerol 3-phosphate + Palmitoyl-ACP (n-C16:0ACP) => 1-hexadecanoyl-sn-glycerol 3-phosphate + acyl carrier protein  (cytosol)
   Genes: ECP03018671_RS24825 or (ECP03018671_RS07375 and ECP03018671_RS19025)

51. palmitoyl-1-acylglycerol-3-phosphate O-acyltransferase, EC 2.3.1.51
   1-hexadecanoyl-sn-glycerol 3-phosphate + Palmitoyl-CoA (n-C16:0CoA) => CoA + 1,2-dihexadecanoyl-sn-glycerol 3-phosphate  (cytosol)
   Genes: ECP03018671_RS18800

52. CDP-diacylglycerol synthetase (n-C16:0), EC 2.7.7.41
   CTP + H+ + 1,2-dihexadecanoyl-sn-glycerol 3-phosphate => CDP-1,2-dihexadecanoylglycerol + Diphosphate  (cytosol)
   Genes: ECP03018671_RS09295 or ECP03018671_RS02135

53. CDP-Diacylglycerol pyrophostatase (n-C16:0), EC 3.6.1.26
   CDP-1,2-dihexadecanoylglycerol + H2O => CMP + 2 H+ + 1,2-dihexadecanoyl-sn-glycerol 3-phosphate  (cytosol)
   Genes: ECP03018671_RS24100

54. Phosphatidylglycerol synthase (n-C16:0), EC 2.7.8.5
   CDP-1,2-dihexadecanoylglycerol + Glycerol 3-phosphate => CMP + H+ + Phosphatidylglycerophosphate (dihexadecanoyl, n-C16:0)  (cytosol)
   Genes: ECP03018671_RS09290 or ECP03018671_RS12030

55. phosphatidylglycerol phosphate phosphatase (n-C16:0), EC 3.1.3.27
   H2O + Phosphatidylglycerophosphate (dihexadecanoyl, n-C16:0) => Phosphatidylglycerol (dihexadecanoyl, n-C16:0) + phosphate  (cytosol)
   Genes: ECP03018671_RS03960 or ECP03018671_RS08775

56. Phosphatidylserine syntase (n-C16:0), EC 2.7.8.8
   CDP-1,2-dihexadecanoylglycerol + L-serine => CMP + H+ + phosphatidylserine (dihexadecanoyl, n-C16:0)  (cytosol)
   Genes: ECP03018671_RS15630

57. Phosphatidylserine decarboxylase (n-C16:0), EC 4.1.1.65
   H+ + phosphatidylserine (dihexadecanoyl, n-C16:0) => CO2 + phosphatidylethanolamine (dihexadecanoyl, n-C16:0)  (cytosol)
   Genes: ECP03018671_RS25850

58. 1-hexadecanoyl-sn-glycerol 3-phosphate O-acyltransferase (n-C16:0), EC 2.3.1.51
   1-hexadecanoyl-sn-glycerol 3-phosphate + Palmitoyl-ACP (n-C16:0ACP) => acyl carrier protein + 1,2-dihexadecanoyl-sn-glycerol 3-phosphate  (cytosol)
   Genes: ECP03018671_RS18800

59. Lysophospholipase L1 (2-acylglycerophosphotidate, n-C16:0), EC 3.1.1.5
   1-hexadecanoyl-sn-glycerol 3-phosphate + H2O => Glycerol 3-phosphate + H+ + Hexadecanoate (n-C16:0)  (cytosol)
   Genes: ECP03018671_RS23410

60. glycerol-3-phosphate acyltransferase (C16:1), EC 2.3.1.15
   Glycerol 3-phosphate + cis-hexadec-9-enoyl-[acyl-carrier protein] (n-C16:1) => 1-hexadec-9-enoyl-sn-glycerol 3-phosphate + acyl carrier protein  (cytosol)
   Genes: ECP03018671_RS24825 or (ECP03018671_RS07375 and ECP03018671_RS19025)

61. 1-hexadec-7-enoyl-sn-glycerol 3-phosphate O-acyltransferase (n-C16:1), EC 2.3.1.51
   1-hexadec-9-enoyl-sn-glycerol 3-phosphate + cis-hexadec-9-enoyl-[acyl-carrier protein] (n-C16:1) => acyl carrier protein + 1,2-dihexadec-9-enoyl-sn-glycerol 3-phosphate  (cytosol)
   Genes: ECP03018671_RS18800

62. CDP-diacylglycerol synthetase (n-C16:1), EC 2.7.7.41
   CTP + H+ + 1,2-dihexadec-9-enoyl-sn-glycerol 3-phosphate => CDP-1,2-dihexadec-9-enoylglycerol + Diphosphate  (cytosol)
   Genes: ECP03018671_RS02135 or ECP03018671_RS09295

63. CDP-Diacylglycerol pyrophostatase (n-C16:1), EC 3.6.1.26
   CDP-1,2-dihexadec-9-enoylglycerol + H2O => CMP + 2 H+ + 1,2-dihexadec-9-enoyl-sn-glycerol 3-phosphate  (cytosol)
   Genes: ECP03018671_RS24100

64. Phosphatidylglycerol synthase (n-C16:1), EC 2.7.8.5
   CDP-1,2-dihexadec-9-enoylglycerol + Glycerol 3-phosphate => CMP + H+ + Phosphatidylglycerophosphate (dihexadec-9-enoyl, n-C16:1)  (cytosol)
   Genes: ECP03018671_RS09290 or ECP03018671_RS12030

65. phosphatidylglycerol phosphate phosphatase (n-C16:1), EC 3.1.3.27
   H2O + Phosphatidylglycerophosphate (dihexadec-9-enoyl, n-C16:1) => Phosphatidylglycerol (dihexadec-9-enoyl, n-C16:1) + phosphate  (cytosol)
   Genes: ECP03018671_RS03960 or ECP03018671_RS08775

66. Phosphatidylserine syntase (n-C16:1), EC 2.7.8.8
   CDP-1,2-dihexadec-9-enoylglycerol + L-serine => CMP + H+ + phosphatidylserine (dihexadec-9-enoyl, n-C16:1)  (cytosol)
   Genes: ECP03018671_RS15630

67. Phosphatidylserine decarboxylase (n-C16:1), EC 4.1.1.65
   H+ + phosphatidylserine (dihexadec-9-enoyl, n-C16:1) => CO2 + phosphatidylethanolamine (dihexadec-9enoyl, n-C16:1)  (cytosol)
   Genes: ECP03018671_RS25850

68. Lysophospholipase L1 (2-acylglycerophosphotidate, n-C16:1), EC 3.1.1.5
   1-hexadec-9-enoyl-sn-glycerol 3-phosphate + H2O => Glycerol 3-phosphate + H+ + Hexadecenoate (n-C16:1)  (cytosol)
   Genes: ECP03018671_RS23410

69. glycerol-3-phosphate acyltransferase (C18:0), EC 2.3.1.15
   Glycerol 3-phosphate + Octadecanoyl-ACP (n-C18:0ACP) => 1-octadecanoyl-sn-glycerol 3-phosphate + acyl carrier protein  (cytosol)
   Genes: ECP03018671_RS24825 or (ECP03018671_RS07375 and ECP03018671_RS19025)

70. stearoyl-1-acylglycerol-3-phosphate O-acyltransferase, EC 2.3.1.51
   1-octadecanoyl-sn-glycerol 3-phosphate + Stearoyl-CoA (n-C18:0CoA) => CoA + 1,2-dioctadecanoyl-sn-glycerol 3-phosphate  (cytosol)
   Genes: ECP03018671_RS18800

71. CDP-diacylglycerol synthetase (n-C18:0), EC 2.7.7.41
   CTP + H+ + 1,2-dioctadecanoyl-sn-glycerol 3-phosphate => CDP-1,2-dioctadecanoylglycerol + Diphosphate  (cytosol)
   Genes: ECP03018671_RS09295 or ECP03018671_RS02135

72. CDP-Diacylglycerol pyrophostatase (n-C18:0), EC 3.6.1.26
   CDP-1,2-dioctadecanoylglycerol + H2O => CMP + 2 H+ + 1,2-dioctadecanoyl-sn-glycerol 3-phosphate  (cytosol)
   Genes: ECP03018671_RS24100

73. Phosphatidylglycerol synthase (n-C18:0), EC 2.7.8.5
   CDP-1,2-dioctadecanoylglycerol + Glycerol 3-phosphate => CMP + H+ + Phosphatidylglycerophosphate (dioctadecanoyl, n-C18:0)  (cytosol)
   Genes: ECP03018671_RS09290 or ECP03018671_RS12030

74. phosphatidylglycerol phosphate phosphatase (n-C18:0), EC 3.1.3.27
   H2O + Phosphatidylglycerophosphate (dioctadecanoyl, n-C18:0) => Phosphatidylglycerol (dioctadecanoyl, n-C18:0) + phosphate  (cytosol)
   Genes: ECP03018671_RS03960 or ECP03018671_RS08775

75. Phosphatidylserine syntase (n-C18:0), EC 2.7.8.8
   CDP-1,2-dioctadecanoylglycerol + L-serine => CMP + H+ + phosphatidylserine (dioctadecanoyl, n-C18:0)  (cytosol)
   Genes: ECP03018671_RS15630

76. Phosphatidylserine decarboxylase (n-C18:0), EC 4.1.1.65
   H+ + phosphatidylserine (dioctadecanoyl, n-C18:0) => CO2 + phosphatidylethanolamine (dioctadecanoyl, n-C18:0)  (cytosol)
   Genes: ECP03018671_RS25850

77. 1-octadecanoyl-sn-glycerol 3-phosphate O-acyltransferase (n-C18:0), EC 2.3.1.51
   1-octadecanoyl-sn-glycerol 3-phosphate + Octadecanoyl-ACP (n-C18:0ACP) => acyl carrier protein + 1,2-dioctadecanoyl-sn-glycerol 3-phosphate  (cytosol)
   Genes: ECP03018671_RS18800

78. Lysophospholipase L1 (2-acylglycerophosphotidate, n-C18:0), EC 3.1.1.5
   1-octadecanoyl-sn-glycerol 3-phosphate + H2O => Glycerol 3-phosphate + H+ + octadecanoate (n-C18:0)  (cytosol)
   Genes: ECP03018671_RS23410

79. glycerol-3-phosphate acyltransferase (C18:1), EC 2.3.1.15
   Glycerol 3-phosphate + cis-octadec-11-enoyl-[acyl-carrier protein] (n-C18:1) => 1-octadec-11-enoyl-sn-glycerol 3-phosphate + acyl carrier protein  (cytosol)
   Genes: ECP03018671_RS24825 or (ECP03018671_RS19025 and ECP03018671_RS07375)

80. 1-octadec-7-enoyl-sn-glycerol 3-phosphate O-acyltransferase (n-C18:1), EC 2.3.1.51
   1-octadec-11-enoyl-sn-glycerol 3-phosphate + cis-octadec-11-enoyl-[acyl-carrier protein] (n-C18:1) => acyl carrier protein + 1,2-dioctadec-11-enoyl-sn-glycerol 3-phosphate  (cytosol)
   Genes: ECP03018671_RS18800

81. CDP-diacylglycerol synthetase (n-C18:1), EC 2.7.7.41
   CTP + H+ + 1,2-dioctadec-11-enoyl-sn-glycerol 3-phosphate => CDP-1,2-dioctadec-11-enoylglycerol + Diphosphate  (cytosol)
   Genes: ECP03018671_RS09295 or ECP03018671_RS02135

82. CDP-Diacylglycerol pyrophostatase (n-C18:1), EC 3.6.1.26
   CDP-1,2-dioctadec-11-enoylglycerol + H2O => CMP + 2 H+ + 1,2-dioctadec-11-enoyl-sn-glycerol 3-phosphate  (cytosol)
   Genes: ECP03018671_RS24100

83. Phosphatidylglycerol synthase (n-C18:1), EC 2.7.8.5
   CDP-1,2-dioctadec-11-enoylglycerol + Glycerol 3-phosphate => CMP + H+ + Phosphatidylglycerophosphate (dioctadec-11-enoyl, n-C18:1)  (cytosol)
   Genes: ECP03018671_RS09290 or ECP03018671_RS12030

84. phosphatidylglycerol phosphate phosphatase (n-C18:1), EC 3.1.3.27
   H2O + Phosphatidylglycerophosphate (dioctadec-11-enoyl, n-C18:1) => Phosphatidylglycerol (dioctadec-11-enoyl, n-C18:1) + phosphate  (cytosol)
   Genes: ECP03018671_RS03960 or ECP03018671_RS08775

85. Phosphatidylserine syntase (n-C18:1), EC 2.7.8.8
   CDP-1,2-dioctadec-11-enoylglycerol + L-serine => CMP + H+ + phosphatidylserine (dioctadec-11-enoyl, n-C18:1)  (cytosol)
   Genes: ECP03018671_RS15630

86. Phosphatidylserine decarboxylase (n-C18:1), EC 4.1.1.65
   H+ + phosphatidylserine (dioctadec-11-enoyl, n-C18:1) => CO2 + phosphatidylethanolamine (dioctadec-11-enoyl, n-C18:1)  (cytosol)
   Genes: ECP03018671_RS25850

87. Lysophospholipase L1 (2-acylglycerophosphotidate, n-C18:1), EC 3.1.1.5
   1-octadec-11-enoyl-sn-glycerol 3-phosphate + H2O => Glycerol 3-phosphate + H+ + octadecenoate (n-C18:1)  (cytosol)
   Genes: ECP03018671_RS23410

88. anteisopentadecanoyl-glycerol-3-phosphate O-acyltransferase, EC 2.3.1.15
   fa4coa,Anteiso-C15:0 CoA Anteisopentadecanoyl-CoA + Glycerol 3-phosphate + H+ => 1-anteisopentadecanoyl-sn-glycerol 3-phosphate (12-methyl-tetradecanoyl, anteiso-C15) + CoA  (cytosol)
   Genes: ECP03018671_RS24825 or (ECP03018671_RS19025 and ECP03018671_RS07375)

89. anteisopentadecanoyl-1-acylglycerol-3-phosphate O-acyltransferase, EC 2.3.1.51
   1-anteisopentadecanoyl-sn-glycerol 3-phosphate (12-methyl-tetradecanoyl, anteiso-C15) + fa4coa,Anteiso-C15:0 CoA Anteisopentadecanoyl-CoA => CoA + H+ + 1,2-dianteisopentadecanoyl-sn-glycerol 3-phosphate (12-methyl-tetradecanoyl, anteiso-C15)  (cytosol)
   Genes: ECP03018671_RS18800

90. anteisopentadecanoyl-phosphatidate cytidylyltransferase, EC 2.7.7.41
   CTP + H+ + 1,2-dianteisopentadecanoyl-sn-glycerol 3-phosphate (12-methyl-tetradecanoyl, anteiso-C15) => CDP-1,2-dianteisopentadecanoylglycerol (12-methyl-tetradecanoyl, anteiso-C15) + Diphosphate  (cytosol)
   Genes: ECP03018671_RS09295 or ECP03018671_RS02135

91. anteisopentadecanoyl-CDPdiacylglycerolsn-glycerol-3-phosphate 3-phosphatidyltransferase, EC 2.7.8.5
   CDP-1,2-dianteisopentadecanoylglycerol (12-methyl-tetradecanoyl, anteiso-C15) + Glycerol 3-phosphate => CMP + H+ + Phosphatidylglycerophosphate (12-methyl-tetradecanoyl, anteiso-C15)  (cytosol)
   Genes: ECP03018671_RS12030 or ECP03018671_RS09290

92. anteisopentadecanoyl-Phosphatidylglycerophosphate phosphohydrolase, EC 3.1.3.27
   H2O + Phosphatidylglycerophosphate (12-methyl-tetradecanoyl, anteiso-C15) => Phosphatidylglycerol (12-methyl-tetradecanoyl, anteiso-C15) + phosphate  (cytosol)
   Genes: ECP03018671_RS03960 or ECP03018671_RS08775

93. anteisopentadecanoyl-CDPdiacylglycerol-serine O-phosphatidyltransferase, EC 2.7.8.8
   CDP-1,2-dianteisopentadecanoylglycerol (12-methyl-tetradecanoyl, anteiso-C15) + L-serine => CMP + H+ + Phosphatidylserine (12-methyl-tetradecanoyl, anteiso-C15)  (cytosol)
   Genes: ECP03018671_RS15630

94. anteisopentadecanoyl-phosphatidylserine decarboxylase, EC 4.1.1.65
   H+ + Phosphatidylserine (12-methyl-tetradecanoyl, anteiso-C15) => CO2 + Phosphatidylethanolamine (12-methyl-tetradecanoyl, anteiso-C15)  (cytosol)
   Genes: ECP03018671_RS25850

95. anteisoheptadecanoyl-glycerol-3-phosphate O-acyltransferase, EC 2.3.1.15
   fa12coa,Anteiso-C17:0 CoA Anteisoheptadecanoyl-CoA + Glycerol 3-phosphate => 1-anteisoheptadecanoyl-sn-glycerol 3-phosphate (14-methyl-hexadecanoyl, anteiso-C17) + CoA  (cytosol)
   Genes: ECP03018671_RS24825 or (ECP03018671_RS19025 and ECP03018671_RS07375)

96. anteisoheptadecanoyl-1-acylglycerol-3-phosphate O-acyltransferase, EC 2.3.1.51
   1-anteisoheptadecanoyl-sn-glycerol 3-phosphate (14-methyl-hexadecanoyl, anteiso-C17) + fa12coa,Anteiso-C17:0 CoA Anteisoheptadecanoyl-CoA => CoA + 1,2-dianteisoheptadecanoyl-sn-glycerol 3-phosphate (14-methyl-hexadecanoyl, anteiso-C17)  (cytosol)
   Genes: ECP03018671_RS18800

97. anteisoheptadecanoyl-phosphatidate cytidylyltransferase, EC 2.7.7.41
   CTP + H+ + 1,2-dianteisoheptadecanoyl-sn-glycerol 3-phosphate (14-methyl-hexadecanoyl, anteiso-C17) => CDP-1,2-dianteisoheptadecanoylglycerol (14-methyl-hexadecanoyl, anteiso-C17) + Diphosphate  (cytosol)
   Genes: ECP03018671_RS09295 or ECP03018671_RS02135